Lactobacillus agilis strain UMNLA3 (Tjmoutinho/Lactobacillus): Naphthalene degradation
Organism: Ligilactobacillus agilis
7 reactions and 4 genes.
The model file names no subsystems; reactions are grouped by the subsystem or pathway that their identifiers have in BiGG, VMH, KEGG or MetaCyc, so a group may be only a fragment of its pathway.

1. rxn04723, EC 1.2.1.-
   H2O + NAD + 3-Methylsalicylaldehyde <=> NADH + 2 H+ + 3-Methylsalicylate  (cytosol)
   Genes: 1601_._17_._peg_._1825

2. (2-naphthyl)methanol:NAD+ oxidoreductase, EC 1.1.1.1
   NAD + (2-Naphthyl)methanol <=> NADH + H+ + 2-Naphthaldehyde  (cytosol)
   Genes: 1601_._17_._peg_._1727 or 1601_._17_._peg_._2113 or 1601_._17_._peg_._512

3. rxn04737, EC 1.2.1.-
   H2O + NAD + 2-Naphthaldehyde <=> NADH + 2 H+ + 2-Naphthoic acid  (cytosol)
   Genes: 1601_._17_._peg_._1825

4. salicylaldehyde:NAD+ oxidoreductase, EC 1.2.1.-, 1.2.1.65
   H2O + NAD + Salicylaldehyde <=> NADH + 2 H+ + SALC  (cytosol)
   Genes: 1601_._17_._peg_._1825

5. 1-hydroxymethylnaphthalene:NAD+ oxidoreductase, EC 1.1.1.1
   NAD + 1-Naphthalenemethanol <=> NADH + H+ + 1-Naphthaldehyde  (cytosol)
   Genes: 1601_._17_._peg_._1727 or 1601_._17_._peg_._2113 or 1601_._17_._peg_._512

6. rxn04727, EC 1.2.1.-
   H2O + NAD + 1-Naphthaldehyde <=> NADH + 2 H+ + 1-Naphthoic acid  (cytosol)
   Genes: 1601_._17_._peg_._1825

7. rxn04744, EC 1.2.1.-
   H2O + NAD + 4-Hydroxymethylsalicylaldehyde <=> NADH + 2 H+ + 4-Hydroxymethylsalicylate  (cytosol)
   Genes: 1601_._17_._peg_._1825

Genes: 1601_._17_._peg_._1825, 1601_._17_._peg_._1727, 1601_._17_._peg_._2113, 1601_._17_._peg_._512